One subsystem of Achromobacter xylosoxidans GCA_025426095.1 (cristalzucsd/Achromobacter_xylosoxidans), a genome-scale metabolic model of Achromobacter xylosoxidans: 8 reactions and 11 genes.
The model file names no subsystems; reactions are grouped by the subsystem or pathway that their identifiers have in BiGG, VMH, KEGG or MetaCyc, so a group may be only a fragment of its pathway.

1. Inorganic triphosphatase, EC 3.6.1.25
   Inorganic triphosphate + H2O => H+ + Phosphate + Diphosphate  (cytoplasm)
   Genes: G_UXL03867__46__1 [UXL03867.1] or G_UXL07827__46__1 [UXL07827.1]
   Rhea 14158, 14160; KEGG R00138; MetaNetX MNXR103069

2. Inorganic diphosphatase, EC 3.6.1.1
   Diphosphate + H2O => H+ + 2 Phosphate  (cytoplasm)
   Genes: G_UXL06936__46__1 [UXL06936.1]
   Rhea 24577, 24576; KEGG R00004; MetaNetX MNXR100808

3. Isocitrate lyase, EC 4.1.3.1
   Isocitrate => Glyoxylate + Succinate  (cytoplasm)
   Genes: G_UXL03735__46__1 [UXL03735.1]
   Rhea 13248, 13245; KEGG R00479; MetaNetX MNXR100789

4. Malate synthase, EC 2.3.3.9
   Acetyl-CoA + Glyoxylate + H2O => H+ + L-Malate + CoA  (cytoplasm)
   Genes: G_UXL05027__46__1 [UXL05027.1]
   Rhea 18181, 18182; KEGG R00472; MetaNetX MNXR101347

5. Malic enzyme (NAD), EC 1.1.1.38, 1.1.1.39
   NAD+ + L-Malate => Pyruvate + NADH + CO2  (cytoplasm)
   Genes: G_UXL06716__46__1 [UXL06716.1]
   Rhea 12655, 12654; KEGG R00214; MetaNetX MNXR101446

6. Malic enzyme (NADP), EC 1.1.1.40
   L-Malate + NADP+ => NADPH + Pyruvate + CO2  (cytoplasm)
   Genes: G_UXL06726__46__1 [UXL06726.1] or G_UXL03997__46__1 [UXL03997.1] or G_UXL04132__46__1 [UXL04132.1]
   Rhea 18255, 18256; KEGG R00216; MetaNetX MNXR101443

7. Phosphoenolpyruvate carboxykinase, EC 4.1.1.49
   ATP + Oxaloacetate => Phosphoenolpyruvate + ADP + CO2  (cytoplasm)
   Genes: G_UXL07410__46__1 [UXL07410.1]
   Rhea 18620, 18618; KEGG R00341; MetaNetX MNXR103099

8. Phosphoenolpyruvate carboxylase, EC 4.1.1.31
   Phosphoenolpyruvate + H2O + CO2 => H+ + Phosphate + Oxaloacetate  (cytoplasm)
   Genes: G_UXL04715__46__1 [UXL04715.1]
   Rhea 23073, 23072; KEGG R00345; MetaNetX MNXR103096

Subsystem: Anaplerotic Reactions